# Cardiolipin Biosynthesis CL(18:1(9Z)/22:6(4Z,7Z,10Z,13Z,16Z,19Z)/20:3(11Z,14Z,17Z)/20:3(11Z,14Z,17Z)) (SMP0293883)

Organism: Mus musculus
Category: Metabolite Pathway / Metabolic

## Description
Cardiolipin (CL) is an important component of the inner mitochondrial membrane where it constitutes about 20% of the total lipid composition. It is essential for the optimal function of numerous enzymes that are involved in mitochondrial energy metabolism (Wikipedia). Cardiolipin biosynthesis occurs mainly in the mitochondria, but there also exists an alternative synthesis route for CDP-diacylglycerol that takes place in the endoplasmic reticulum. This second route may supplement this pathway. All membrane-localized enzymes are coloured dark green in the image. First, dihydroxyacetone phosphate (or glycerone phosphate) from glycolysis is used by the cytosolic enzyme glycerol-3-phosphate dehydrogenase [NAD(+)] to synthesize sn-glycerol 3-phosphate. Second, the mitochondrial outer membrane enzyme glycerol-3-phosphate acyltransferase esterifies an acyl-group to the sn-1 position of sn-glycerol 3-phosphate to form 1-acyl-sn-glycerol 3-phosphate (lysophosphatidic acid or LPA). Third, the enzyme 1-acyl-sn-glycerol-3-phosphate acyltransferase converts LPA into phosphatidic acid (PA or 1,2-diacyl-sn-glycerol 3-phosphate) by esterifying an acyl-group to the sn-2 position of the glycerol backbone. PA is then transferred to the inner mitochondrial membrane to continue cardiolipin synthesis. Fourth, magnesium-dependent phosphatidate cytidylyltransferase catalyzes the conversion of PA into CDP-diacylglycerol. Fifth, CDP-diacylglycerol--glycerol-3-phosphate 3-phosphatidyltransferase synthesizes phosphatidylglycerophosphate (PGP). Sixth, phosphatidylglycerophosphatase and protein-tyrosine phosphatase dephosphorylates PGP to form phosphatidylglycerol (PG). Last, cardiolipin synthase catalyzes the synthesis of cardiolipin by transferring a phosphatidyl group from a second CDP-diacylglycerol to PG. It requires a divalent metal cation cofactor.

## Reactions among these elements
1. Dihydroxyacetone phosphate + NADH => Glycerol 3-phosphate + NAD; enzyme: Glycerol-3-phosphate dehydrogenase [NAD(+)], cytoplasmic (Gpd1)
2. Oleoyl-CoA + Glycerol 3-phosphate => Coenzyme A + LysoPA(18:1(9Z)/0:0); enzyme: Glycerol-3-phosphate acyltransferase (Gpam), glycerol-3-phosphate acyltransferase
3. LysoPA(18:1(9Z)/0:0) + Docosahexaenoyl-CoA => PA(18:1(9Z)/22:6(4Z,7Z,10Z,13Z,16Z,19Z)) + Coenzyme A; enzyme: 1-Acyl-sn-glycerol-3-phosphate acyltransferase epsilon (Agpat5)
4. Cytidine triphosphate + PA(18:1(9Z)/22:6(4Z,7Z,10Z,13Z,16Z,19Z)) => Pyrophosphate + CDP-DG(18:1(9Z)/22:6(4Z,7Z,10Z,13Z,16Z,19Z)); enzyme: Phosphatidate cytidylyltransferase 2 (Cds2)
5. CDP-DG(18:1(9Z)/22:6(4Z,7Z,10Z,13Z,16Z,19Z)) + Glycerol 3-phosphate => PGP(18:1(9Z)/22:6(4Z,7Z,10Z,13Z,16Z,19Z)) + Cytidine monophosphate; enzyme: CDP-diacylglycerol--glycerol-3-phosphate 3-phosphatidyltransferase, mitochondrial (Pgs1)

## Proteins
Glycerol-3-phosphate dehydrogenase [NAD(+)], cytoplasmic (Gpd1, P13707); Glycerol-3-phosphate dehydrogenase [NAD(+)], cytoplasmic (Gpd1, Q5DTS5); 1-Acyl-sn-glycerol-3-phosphate acyltransferase epsilon (Agpat5, Q9D1E8); 1-acyl-sn-glycerol-3-phosphate acyltransferase epsilon (Agpat5, Q8CGN6); Phosphatidate cytidylyltransferase 2 (Cds2, Q99L43); Phosphatidate cytidylyltransferase 2 (Cds2, Q6NSU1); CDP-diacylglycerol--glycerol-3-phosphate 3-phosphatidyltransferase, mitochondrial (Pgs1, Q8BHF7); CDP-diacylglycerol--glycerol-3-phosphate 3-phosphatidyltransferase, mitochondrial (Pgs1, Q8R4R7); Phosphatidylglycerophosphatase and protein-tyrosine phosphatase 1 (Ptpmt1, Q66GT5); Phosphatidylglycerophosphatase and protein-tyrosine phosphatase 1 (Ptpmt1, Q9D622); Glycerol-3-phosphate acyltransferase; Cardiolipin synthase

## Genes in the diagram
Gpam, Crls1

## Metabolites
CDP-DG(18:1(9Z)/22:6(4Z,7Z,10Z,13Z,16Z,19Z)); Coenzyme A; Cytidine monophosphate; Cytidine triphosphate; Dihydroxyacetone phosphate; Docosahexaenoyl-CoA; Glycerol 3-phosphate; Hydrogen Ion; LysoPA(18:1(9Z)/0:0); NAD; NADH; Oleoyl-CoA; PA(18:1(9Z)/22:6(4Z,7Z,10Z,13Z,16Z,19Z)); PG(16:0/16:0); PGP(18:1(9Z)/22:6(4Z,7Z,10Z,13Z,16Z,19Z)); Phosphate; Pyrophosphate; Water

## References
PMID 3027100, PMID 3755721, PMID 3015943, PMID 1721057, PMID 16682971, PMID 16141072